Path2Models BMID000000141197: Propanoate metabolism
Organism: Asticcacaulis excentricus (strain ATCC 15261 / DSM 4724 / VKM B-1370 / CB 48)
18 reactions and 23 genes.
The model assigns no subsystems; reactions are grouped by the KEGG pathway of their KEGG reaction, so a group may be only a fragment of its pathway. Arrows are two-way because the pipeline did not curate directions.

- CoA + acetoacetyl-CoA(4-) ⇌ 2 acetyl-CoA(4-) in the intracellular. Acetyl-CoA:acetyl-CoA C-acetyltransferase (EC 2.3.1.16, 2.3.1.9), encoded by Astex_0841 or Astex_1020 or Astex_1078.
- CoA + 3-oxopropanoate + NAD(+) ⇌ NADH(2-) + CO(2) + acetyl-CoA(4-) in the intracellular. 3-Oxopropanoate:NAD+ oxidoreductase (decarboxylating, CoA-acetylating) (EC 1.2.1.-, 1.2.1.18, 1.2.1.27), encoded by Astex_1303 or Astex_3583 or MetaCyc_GJ7A_3645_MONOMER or MetaCyc_GJ7A_1320_MONOMER.
- CO(2) + acetyl-CoA(4-) + NADPH ⇌ CoA + 3-oxopropanoate + NADP(+) in the intracellular. 3-Oxopropanoate:NADP+ oxidoreductase (decarboxylating, CoA-acetylating) (EC 1.2.1.-, 1.2.1.18), encoded by Astex_1303 or Astex_3583.
- 3-oxopropanoate + L-alanine zwitterion ⇌ beta-alanine zwitterion + pyruvate in the intracellular. L-Alanine:3-oxopropanoate aminotransferase (EC 2.6.1.18), encoded by Astex_1797.
- 3-oxopropanoate + L-glutamate ⇌ beta-alanine zwitterion + 2-oxoglutarate in the intracellular. beta-alanine:2-oxoglutarate aminotransferase (EC 2.6.1.19, 2.6.1.55), encoded by Astex_1797.
- pyruvate + succinate(2-) ⇌ (2S,3R)-3-hydroxybutane-1,2,3-tricarboxylate in the intracellular. (2S,3R)-3-hydroxybutane-1,2,3-tricarboxylate pyruvate-lyase (succinate-forming) (EC 4.1.3.30), encoded by Astex_1021 or MetaCyc_GJ7A_1033_MONOMER.
- (2S,3R)-3-hydroxybutane-1,2,3-tricarboxylate ⇌ (Z)-but-2-ene-1,2,3-tricarboxylate + H2O in the intracellular. (2S,3R)-3-Hydroxybutane-1,2,3-tricarboxylate hydro-lyase (EC 4.2.1.99), encoded by Astex_0448 or MetaCyc_GJ7A_448_MONOMER.
- (2R,3S)-2-methylcitrate ⇌ (Z)-but-2-ene-1,2,3-tricarboxylate + H2O in the intracellular. 2-Hydroxybutane-1,2,3-tricarboxylate hydro-lyase (EC 4.2.1.79), encoded by Astex_1023.
- H(+) + malonyl-CoA(5-) + NADPH ⇌ CoA + 3-oxopropanoate + NADP(+) in the intracellular. 3-oxopropanoate:NADP+ oxidoreductase (CoA-malonylating) (EC 1.2.1.-, 1.2.1.18, 1.2.1.75), encoded by Astex_1303 or Astex_3583.
- H(+) + malonyl-CoA(5-) + ADP + phosphate ⇌ acetyl-CoA(4-) + ATP + bicarbonate in the intracellular. Acetyl-CoA:carbon-dioxide ligase (ADP-forming) (EC 6.4.1.2), encoded by Astex_2358 or Astex_3006 or Astex_3007 or Astex_3454.
- CoA + NAD(+) + (S)-methylmalonate semialdehyde ⇌ NADH(2-) + CO(2) + propionyl-CoA(4-) in the intracellular. (S)-Methylmalonate semialdehyde:NAD+ oxidoreductase (CoA-propanoylating) (EC 1.2.1.27), encoded by Astex_1303 or Astex_3583.
- H(+) + NADH(2-) + (R)-methylmalonyl-CoA(5-) ⇌ CoA + NAD(+) + (S)-methylmalonate semialdehyde in the intracellular. 3-Oxopropanoate:NAD+ oxidoreductase (decarboxylating, CoA-acetylating) (EC 1.2.1.18), encoded by Astex_1303 or Astex_3583.
- H(+) + AMP + propionyl-CoA(4-) ⇌ CoA + propanoyl-AMP(1-) in the intracellular. Propionyladenylate:CoA propionyltransferase (EC 6.2.1.1, 6.2.1.17), encoded by Astex_0750.
- H(+) + ATP + propionate ⇌ diphosphate(3-) + propanoyl-AMP(1-) in the intracellular. ATP:propanoate adenylyltransferase (EC 2.8.3.1, 6.2.1.1, 6.2.1.17), encoded by Astex_0750.
- H2O + oxaloacetate + propionyl-CoA(4-) ⇌ H(+) + (2R,3S)-2-methylcitrate + CoA in the intracellular. propanoyl-CoA:oxaloacetate C-propanoyltransferase (thioester-hydrolysing, 1-carboxyethyl-forming) (EC 2.3.3.5, 4.1.3.31), encoded by Astex_1022.
- H2O + acryloyl-CoA(4-) ⇌ 3-hydroxypropanoyl-CoA(4-) in the intracellular. 3-Hydroxypropionyl-CoA hydro-lyase (EC 4.2.1.116, 4.2.1.17), encoded by Astex_1079 or Astex_2034.
- ADP + phosphate + succinyl-CoA(5-) ⇌ CoA + succinate(2-) + ATP in the intracellular. Succinate:CoA ligase (ADP-forming) (EC 6.2.1.4, 6.2.1.5), encoded by Astex_0235 or Astex_0236.
- H(+) + CoA + succinate(2-) + GTP ⇌ GDP(2-) + phosphate + succinyl-CoA(5-) in the intracellular. Succinate:CoA ligase (GDP-forming) (EC 6.2.1.4), encoded by Astex_0235 or Astex_0236.

Genes: Astex_0235, Astex_0236, Astex_0841, Astex_1020, Astex_1078, Astex_1303, Astex_3583, Astex_1079, Astex_2034, MetaCyc_GJ7A_3645_MONOMER, MetaCyc_GJ7A_1320_MONOMER, Astex_1797, Astex_2358, Astex_3006, Astex_3007, Astex_3454, Astex_1023, Astex_0448, MetaCyc_GJ7A_448_MONOMER, Astex_0750, Astex_1021, MetaCyc_GJ7A_1033_MONOMER, Astex_1022